A KEGG organism pathway
Organism: Paenibacillus algicola (Prokaryotes > Bacteria > Bacilli > Paenibacillus)
Derived from the reference map by orthology, which does not show that the pathway is active here.

[Reactions]
- Sulfate => Adenylyl sulfate. ATP + Sulfate <=> Diphosphate + Adenylyl sulfate (R00529, EC 2.7.7.4). Catalysed by sulfate adenylyltransferase: E6C60_3702.
- 3'-Phosphoadenylyl sulfate => Sulfite. Thioredoxin + 3'-Phosphoadenylyl sulfate <=> Thioredoxin disulfide + Sulfite + Adenosine 3',5'-bisphosphate (R02021, EC 1.8.4.8). Catalysed by phosphoadenosine phosphosulfate reductase: E6C60_3703.
- Hydrogen sulfide => L-Cysteine. O-Acetyl-L-serine + Hydrogen sulfide <=> L-Cysteine + Acetate (R00897, EC 2.5.1.47). Catalysed by cysteine synthase: E6C60_0068, E6C60_3998.

[Other genes on the map]
- E6C60_0729: DoxX family protein [K16937; EC 1.8.5.2]

The pathway described above: Sulfur cycle - Paenibacillus algicola
KEGG pathway palo01320
Class: Pathway map

[Modules complete in this genome]
- Cysteine biosynthesis, serine => cysteine (M00021)
